KBase model GCF_000011645.1, a genome-scale metabolic model of Bacillus licheniformis DSM 13 = ATCC 14580: subsystems with one or two reactions
The model file names no subsystems; reactions are grouped by the subsystem or pathway that their identifiers have in BiGG, VMH, KEGG or MetaCyc, so a group may be only a fragment of its pathway.

Benzoate degradation
1. (S)-3-Hydroxybutanoyl-CoA:NADP+ oxidoreductase (rxn01452_c0), EC 1.1.1.157
   NADP + (S)-3-Hydroxybutyryl-CoA ⇌ NADPH + H+ + Acetoacetyl-CoA  (cytosol)
   Genes: TRNA_RS41005
2. 4-oxalocrotonate tautomerase (rxn02788_c0), EC 5.3.2.-, 5.3.2.6
   2-Hydroxymuconate → 4-Oxalocrotonate  (cytosol)
   Genes: TRNA_RS41130 and TRNA_RS41075

S-adenosyl-L-methionine cycle I
1. S-ribosylhomocysteine lyase (rxn05958_c0), EC 4.4.1.21
   S-Ribosylhomocysteine → Homocysteine + 4-5-dihydroxy-2-3-pentanedione  (cytosol)
   Genes: TRNA_RS37365

glycerol-3-phosphate to cytochrome bo oxidase electron transfer
1. sn-glycerol 3-phosphate:ubiquinone-8 oxidoreductase (rxn08556_c0), EC 1.1.5.3, 1.1.99.5
   Glycerol-3-phosphate + Ubiquinone-8 → Glycerone-phosphate + Ubiquinol-8  (cytosol)
   Genes: TRNA_RS26445
2. anaerobic glycerol-3-phosphate dehydrogenase (rxn08558_c0), EC 1.1.5.3, 1.1.99.5
   Glycerol-3-phosphate + 2-Demethylmenaquinone 8 → Glycerone-phosphate + 2-Demethylmenaquinol 8  (cytosol)
   Genes: TRNA_RS26445

(aminomethyl)phosphonate degradation
1. diphosphate phosphohydrolase (rxn00001_c0), EC 3.6.1.1
   H2O + PPi → 2 Phosphate + H+  (cytosol)
   Genes: TRNA_RS40580

Methionine Metabolism
1. L-Serine hydro-lyase (adding homocysteine) (rxn00953_c0), EC 4.2.1.22
   L-Serine + Homocysteine ⇌ H2O + Cystathionine  (cytosol)
   Genes: TRNA_RS35630

Cysteine Metabolism
1. O3-acetyl-L-serine:thiosulfate 2-amino-2-carboxyethyltransferase (reducing, L-cysteine-forming) (rxn05733_c0), EC 2.5.1.47, 2.5.1.49
   H2S2O3 + O-Acetyl-L-serine + trdrd → Acetate + H+ + Sulfite + L-Cysteine + trdox  (cytosol)
   Genes: TRNA_RS21960 and TRNA_RS37065

Taurine and hypotaurine metabolism
1. ATP:acetate phosphotransferase (rxn00225_c0), EC 2.7.2.1, 2.7.2.15
   ATP + Acetate ⇌ ADP + Acetylphosphate  (cytosol)
   Genes: TRNA_RS36770
2. acetyl-CoA:phosphate acetyltransferase (rxn00173_c0), EC 2.3.1.8
   Phosphate + Acetyl-CoA ⇌ CoA + Acetylphosphate  (cytosol)
   Genes: TRNA_RS41155

Amino acids and related molecules
1. D-O-Phosphoserine phosphohydrolase (rxn02046_c0), EC 3.1.3.3
   H2O + D-O-Phosphoserine → Phosphate + D-Serine  (cytosol)
   Genes: TRNA_RS24290

spermine and spermidine degradation I
1. Spermidine acetyltransferase (rxn09264_c0), EC 2.3.1.57
   Acetyl-CoA + Spermidine → CoA + H+ + N1-Acetylspermidine  (cytosol)
   Genes: TRNA_RS31465

Purine and Pyrimidine Biosynthesis
1. dihydroorotic acid (menaquinone-8) (rxn08336_c0), EC 1.3.3.1
   S-Dihydroorotate + Menaquinone 8 → Orotate + Menaquinol 8  (cytosol)
   Genes: TRNA_RS30285 and TRNA_RS30280

Naphthalene degradation
1. rxn04712 (rxn04712_c0), EC 4.1.99.-
   Fumarate + 2-Methylnaphthalene → Naphthyl-2-methyl-succinic acid  (cytosol)
   Genes: TRNA_RS29465
2. rxn04713 (rxn04713_c0), EC 2.8.3.-
   Succinyl-CoA + Naphthyl-2-methyl-succinic acid ⇌ Succinate + Naphthyl-2-methyl-succinyl-CoA  (cytosol)
   Genes: TRNA_RS32905 and TRNA_RS32910

poly(ribitol phosphate) wall teichoic acid biosynthesis I (B. subtilis)
1. UDP-N-acetyl-D-mannosamine:N-acetyl-beta-D-glucosaminyldiphosphoundecaprenol beta-1,4-N-acetylmannosaminyltransferase (rxn03852_c0), EC 2.4.1.187
   UDP-N-acetyl-D-mannosamine + Undecaprenyl diphospho N-acetyl-glucosamine ⇌ UDP + N-Acetyl-beta-D-mannosaminyl-1,4-N-acetyl-D- glucosaminyldiphosphoundecaprenol  (cytosol)
   Genes: TRNA_RS40285

Cyanoamino acid metabolism
1. (5-Glutamyl)-peptide:amino-acid 5-glutamyltransferase (rxn02791_c0), EC 2.3.2.2
   L-Glutamate + L-3-Cyanoalanine ⇌ H2O + gamma-Glutamyl-beta-cyanoalanine  (cytosol)
   Genes: TRNA_RS40435 and TRNA_RS28290

glycerol degradation I
1. glycerol transport in/out via diffusion reversible (rxn05581_c0)
   Glycerol [cytosol] ⇌ Glycerol [extracellular space]
   Genes: TRNA_RS26435

Teichoic acid biosynthesis
1. trans-hexaprenyltranstransferase (rxn03891_c0), EC 2.5.1.-, 2.5.1.30
   Isopentenyldiphosphate + all-trans-Hexaprenyl diphosphate → PPi + H+ + all-trans-Heptaprenyl diphosphate  (cytosol)
   Genes: TRNA_RS33465 and TRNA_RS33475

superpathway of phospholipid biosynthesis I (bacteria)
1. acyl-CoA:sn-glycerol-3-phosphate 1-O-acyltransferase (rxn10204_c0), EC 2.3.1.15
   Glycerol-3-phosphate + strcoa → CoA + 1-octadecanoyl-sn-glycerol 3-phosphate  (cytosol)
   Genes: TRNA_RS30460 and TRNA_RS31680

Carbon fixation in photosynthetic organisms
1. Sedoheptulose 1,7-bisphosphate D-glyceraldehyde-3-phosphate-lyase (rxn01334_c0), EC 4.1.2.-, 4.1.2.13
   Sedoheptulose 1,7-bisphosphate ⇌ Glycerone-phosphate + D-Erythrose4-phosphate  (cytosol)
   Genes: TRNA_RS40970
2. D-Fructose 6-phosphate:D-glyceraldehyde-3-phosphate glycolaldehyde transferase (rxn00785_c0), EC 2.2.1.1
   D-fructose-6-phosphate + Glyceraldehyde3-phosphate ⇌ D-Xylulose5-phosphate + D-Erythrose4-phosphate  (cytosol)
   Genes: TRNA_RS31575 or TRNA_RS23960 or TRNA_RS23955

Peptidoglycan Metabolism
1. Undecaprenyl-diphospho-N-acetylmuramoyl-(N-acetylglucosamine)- (rxn03406_c0), EC 6.3.1.2
   ATP + NH3 + Undecaprenyl-diphospho-N-acetylmuramoyl-(N-acetylglucosamine)-L-alanyl-D-glutamyl-L-lysyl-D-alanyl-D-alanine → ADP + Phosphate + H+ + Undecaprenyl-diphospho-N-acetylmuramoyl-(N-acetylglucosamine)-L-alanyl-D-glutaminyl-L-lysyl-D-alanyl-D-alanine  (cytosol)
   Genes: TRNA_RS31370

Aminobenzoate degradation
1. Acylamide aminohydrolase (rxn03869_c0), EC 3.5.1.4
   H2O + Benzamide → NH3 + Benzoate  (cytosol)
   Genes: TRNA_RS29020
2. 4-Nitrophenyl phosphate phosphohydrolase (rxn02166_c0), EC 3.1.3.1, 3.1.3.2, 3.1.3.41
   H2O + 4-Nitrophenyl phosphate → Phosphate + PNP  (cytosol)
   Genes: TRNA_RS34205

1,3-propanediol biosynthesis (engineered)
1. D-glucose transport in via proton symport (rxn05573_c0)
   D-Glucose [extracellular space] + H+ [extracellular space] ⇌ D-Glucose [cytosol] + H+ [cytosol]
   Genes: TRNA_RS40885

Lipoic acid metabolism
1. ATP:lipoate adenylyltransferase (rxn07584_c0), EC 2.7.7.63
   ATP + Lipoate ⇌ PPi + Lipoyl-AMP  (cytosol)
   Genes: TRNA_RS26970

superoxide radicals degradation
1. Superoxide:superoxide oxidoreductase (rxn00206_c0), EC 1.15.1.1
   2 H+ + 2 O2- → O2 + H2O2  (cytosol)
   Genes: TRNA_RS34770 or TRNA_RS32690 or TRNA_RS32730

superpathway of chorismate metabolism
1. GTP 7,8-8,9-dihydrolase (rxn00299_c0), EC 3.5.4.16
   H2O + GTP → Formate + H+ + 7,8-Dihydroneopterin 3'-triphosphate  (cytosol)
   Genes: TRNA_RS33485 or TRNA_RS25300
2. 1,4-dihydroxy-2-naphthoate octaprenyltransferase (rxn08333_c0), EC 2.5.1.74
   1-4-Dihydroxy-2-naphthoate + Farnesylfarnesylgeraniol → CO2 + PPi + 2-Demethylmenaquinol 8  (cytosol)

Tyrosine metabolism
1. 3,4-Dihydroxyphenylacetate:oxygen 2,3-oxidoreductase (decyclizing) (rxn02366_c0), EC 1.13.11.15
   O2 + Homoprotocatechuate → H+ + 5-Carboxymethyl-2-hydroxymuconic semialdehyde  (cytosol)
   Genes: TRNA_RS41125
2. 5-carboxymethyl-2-hydroxymuconic-semialdehyde:NAD+ oxidoreductase (rxn03055_c0), EC 1.1.1.312, 1.2.1.45, 1.2.1.60
   H2O + NAD + 5-Carboxymethyl-2-hydroxymuconic semialdehyde → NADH + 2 H+ + 5-Carboxymethyl-2-hydroxymuconate  (cytosol)
   Genes: TRNA_RS41140

Streptomycin biosynthesis
1. 1D-myo-Inositol 3-phosphate phosphohydrolase (rxn00883_c0), EC 3.1.3.25
   H2O + Inositol 3-phosphate → Phosphate + L-Inositol  (cytosol)
   Genes: TRNA_RS29855
2. ATP:D-glucose 6-phosphotransferase (rxn00216_c0), EC 2.7.1.1, 2.7.1.2
   ATP + D-Glucose ⇌ ADP + H+ + D-glucose-6-phosphate  (cytosol)
   Genes: TRNA_RS34690

Citric Acid Cycle
1. fumarate reductase (rxn08527_c0), EC 1.3.99.1
   Fumarate + Menaquinol 8 ⇌ Succinate + Menaquinone 8  (cytosol)
   Genes: TRNA_RS36305 or TRNA_RS36310 or (TRNA_RS36300 and TRNA_RS36305)
2. fumarate reductase (rxn08528_c0), EC 1.3.99.1
   Fumarate + 2-Demethylmenaquinol 8 ⇌ Succinate + 2-Demethylmenaquinone 8  (cytosol)
   Genes: TRNA_RS36305 or TRNA_RS36310 or (TRNA_RS36300 and TRNA_RS36305)

rubber biosynthesis
1. Farnesyl diphosphate:Isopentenyl diphosphate farnesyl cistransferase (rxn03843_c0), EC 2.5.1.-
   Isopentenyldiphosphate + Farnesyldiphosphate → PPi + H+ + trans,trans,cis-Geranylgeranyl diphosphate  (cytosol)
   Genes: TRNA_RS30780

formaldehyde oxidation II (glutathione-dependent)
1. S-(hydroxymethyl)glutathione:NADP+ oxidoreductase (rxn04938_c0), EC 1.1.1.284
   NADP + S-(Hydroxymethyl)glutathione ⇌ NADPH + H+ + S-Formylglutathione  (cytosol)
   Genes: TRNA_RS40345

Glutathione metabolism
1. glutathione gamma-glutamylaminopeptidase (rxn00350_c0), EC 2.3.2.2, 3.4.19.13
   H2O + GSH ⇌ L-Glutamate + Cys-Gly  (cytosol)
   Genes: TRNA_RS40435 and TRNA_RS28290
2. L-cysteinylglycine dipeptidase (rxn00650_c0), EC 3.4.11.1, 3.4.11.2, 3.4.11.23
   H2O + Cys-Gly ⇌ Glycine + L-Cysteine  (cytosol)
   Genes: (TRNA_RS25445 and TRNA_RS22290) or TRNA_RS38205 or TRNA_RS34470

heterolactic fermentation
1. rxn11040 (rxn11040_c0), EC 1.1.1.343, 1.1.1.44
   NAD + 6-Phospho-D-gluconate ⇌ NADH + CO2 + D-Ribulose5-phosphate  (cytosol)
   Genes: TRNA_RS42605 and TRNA_RS34215

ATP biosynthesis
1. F(1)-ATPase (rxn10042_c0), EC 3.6.3.14, 7.1.2.2
   ADP [cytosol] + Phosphate [cytosol] + 4 H+ [extracellular space] ⇌ H2O [cytosol] + ATP [cytosol] + 3 H+ [cytosol]
   Genes: TRNA_RS40790 and TRNA_RS40810 and TRNA_RS40800 and TRNA_RS40795 and TRNA_RS40805 and TRNA_RS40830

Carbohydrates and related molecules
1. 6-phospho-beta-glucosidase (rxn09992_c0)
   H2O + Salicin-6P → D-glucose-6-phosphate + Saligenin  (cytosol)
   Genes: TRNA_RS25235 and TRNA_RS23160 and TRNA_RS41600 and TRNA_RS23420 and TRNA_RS42225 and TRNA_RS42155
2. (R,R)-tartrate carboxy-lyase (D-glycerate-forming) (rxn01285_c0), EC 4.1.1.73
   H+ + Tartrate → CO2 + Glycerate  (cytosol)
   Genes: TRNA_RS40015

adenosylcobalamin biosynthesis II (aerobic)
1. S-adenosyl-L-methionine:uroporphyrinogen-III C-methyltransferase (rxn05005_c0), EC 2.1.1.107
   S-Adenosyl-L-methionine + UroporphyrinogenIII ⇌ S-Adenosyl-homocysteine + H+ + Precorrin 1  (cytosol)
   Genes: TRNA_RS30320 and TRNA_RS23905
2. S-adenosyl-L-methionine:precorrin-1 C-methyltransferase (rxn05006_c0), EC 2.1.1.107
   S-Adenosyl-L-methionine + Precorrin 1 ⇌ S-Adenosyl-homocysteine + Precorrin 2  (cytosol)
   Genes: TRNA_RS30320 and TRNA_RS23905

aerobic respiration I (cytochrome c)
1. dihydronicotinamide adenine dinucleotide-coenzyme Q reductase (rxn08975_c0), EC 1.6.5.2, 1.6.5.3, 1.6.5.9
   NADH + H+ + Ubiquinone-8 → NAD + Ubiquinol-8  (cytosol)
   Genes: (TRNA_RS32060 and TRNA_RS38275 and TRNA_RS38230) or TRNA_RS25710
2. fumarate reductase complex (i.e. FRD, involved in anaerobic respiration, repressed in aerobic respiration) (rxn09272_c0), EC 1.3.5.1, 1.3.99.1
   Succinate + Ubiquinone-8 ⇌ Fumarate + Ubiquinol-8  (cytosol)
   Genes: TRNA_RS36305 or TRNA_RS36310 or (TRNA_RS36300 and TRNA_RS36305)

acetoin degradation
1. acetyl-CoA:acetoin O-acetyltransferase (rxn09953_c0), EC 2.3.1.190
   NAD + CoA + ACTN ⇌ NADH + Acetyl-CoA + H+ + Acetaldehyde  (cytosol)
   Genes: TRNA_RS25725 and TRNA_RS25730 and TRNA_RS25735 and TRNA_RS25740

ophiobolin F biosynthesis
1. geranylgeranyl-diphosphate:isopentenyl-diphosphate transtransferase (rxn05287_c0), EC 2.5.1.81
   Isopentenyldiphosphate + Geranylgeranyl diphosphate → PPi + H+ + pendp  (cytosol)
   Genes: TRNA_RS33465 or TRNA_RS33475

enterobacterial common antigen biosynthesis
1. UDP-N-acetyl-D-glucosamine:undecaprenyl-phosphate N-acetyl-D-glucosamine phosphotransferase (rxn08040_c0), EC 2.7.8.33
   UDP-N-acetylglucosamine + Undecaprenylphosphate ⇌ UMP + Undecaprenyl diphospho N-acetyl-glucosamine  (cytosol)
   Genes: TRNA_RS40180

Quinone Biosynthesis
1. PPTT (rxn03892_c0), EC 2.5.1.-, 2.5.1.33
   Isopentenyldiphosphate + pendp → PPi + H+ + all-trans-Hexaprenyl diphosphate  (cytosol)
   Genes: TRNA_RS33465 or TRNA_RS33475

L-methionine salvage from L-homocysteine
1. S-methylmethionine homocysteine transmethylase (rxn08703_c0), EC 2.1.1.10
   Homocysteine + S-Methyl-L-methionine ⇌ 2 L-Methionine + H+  (cytosol)
   Genes: TRNA_RS22820

pyruvate to cytochrome bo oxidase electron transfer
1. pyruvic (cytochrome b1) dehydrogenase (rxn09167_c0), EC 1.2.2.2, 1.2.5.1
   H2O + Pyruvate + Ubiquinone-8 → CO2 + Acetate + Ubiquinol-8  (cytosol)
   Genes: TRNA_RS24080

long-chain fatty acid activation
1. acyl-coenzyme A ligase (rxn09449_c0), EC 6.2.1.3
   ATP + CoA + ocdca → PPi + AMP + H+ + strcoa  (cytosol)
   Genes: TRNA_RS32115 and TRNA_RS27215 and TRNA_RS36355 and TRNA_RS26975 and TRNA_RS22990
2. acyl-coenzyme A ligase (rxn05736_c0), EC 6.2.1.3
   ATP + CoA + Myristic acid → PPi + AMP + H+ + Myristoyl-CoA  (cytosol)
   Genes: TRNA_RS32115 and TRNA_RS27215 and TRNA_RS36355 and TRNA_RS26975 and TRNA_RS22990

Methionine and cysteine metabolism
1. O-Succinyl-L-homoserine succinate-lyase (adding cysteine) (rxn01816_c0), EC 2.5.1.48
   Succinate + H+ + Cystathionine ⇌ L-Cysteine + O-Succinyl-L-homoserine  (cytosol)
   Genes: TRNA_RS27930

Synthesis and degradation of ketone bodies
1. (S)-3-hydroxy-3-methylglutaryl-CoA acetoacetate-lyase (acetyl-CoA-forming) (rxn00991_c0), EC 4.1.3.4
   HMG-CoA ⇌ Acetyl-CoA + Acetoacetate  (cytosol)
   Genes: TRNA_RS32100

Valine, leucine, and isoleucine metabolism
1. 3-Hydroxy-2-methylpropanoate:NAD+ oxidoreductase (rxn01480_c0), EC 1.1.1.31
   NAD + 3-Hydroxyisobutyrate ⇌ NADH + H+ + 3-Oxo-2-methylpropanoate  (cytosol)
   Genes: TRNA_RS31910 or TRNA_RS38580

Carbon fixation pathways in prokaryotes
1. Succinate:(acceptor) oxidoreductase (rxn00288_c0), EC 1.3.99.1
   Fumarate + FADH2 → FAD + Succinate + H+  (cytosol)
   Genes: TRNA_RS36300 and TRNA_RS36305 and TRNA_RS36310

superpathway of cytosolic glycolysis (plants), pyruvate dehydrogenase and TCA cycle
1. 2-Oxoglutarate dehydrogenase complex (rxn08094_c0), EC 1.2.1.M9, 1.2.4.2, 1.8.1.4
   NAD + CoA + 2-Oxoglutarate ⇌ NADH + CO2 + Succinyl-CoA  (cytosol)
   Genes: TRNA_RS32715 or TRNA_RS32710

Channel-type facilitator
1. potassium transport out via proton antiport (rxn05596_c0), EC 2.A.37.-.-
   H+ [extracellular space] + K+ [cytosol] ⇌ H+ [cytosol] + K+ [extracellular space]
   Genes: TRNA_RS28975 or (TRNA_RS41175 and TRNA_RS37635) or (TRNA_RS29760 and TRNA_RS37630)

Styrene degradation
1. AMID5 (rxn03839_c0), EC 3.5.1.4
   H2O + Acrylamide → NH3 + Acrylate  (cytosol)
   Genes: TRNA_RS29020

Biosynthesis of siderophore group nonribosomal peptides
1. isochorismate pyruvate-lyase (salicylate-forming) (rxn04454_c0), EC 4.2.99.21
   Isochorismate → Pyruvate + SALC  (cytosol)
   Genes: TRNA_RS29465

Inositol Metabolism
1. rxn03931 (rxn03931_c0), EC 3.7.1.-
   H2O + DKDI → H+ + DKH  (cytosol)
   Genes: TRNA_RS42395

Nucleotide Metabolism
1. adenylate kinase (Inorganic triphosphate) (rxn10052_c0)
   AMP + Triphosphate ⇌ ADP + PPi  (cytosol)
   Genes: TRNA_RS22285

arsenic detoxification (mammals)
1. arsenite transporter via uniport (rxn05507_c0)
   Arsenite [cytosol] ⇌ Arsenite [extracellular space]
   Genes: TRNA_RS32005

superpathway of histidine, purine, and pyrimidine biosynthesis
1. (S)-dihydroorotate:quinone oxidoreductase (rxn08335_c0), EC 1.3.3.1, 1.3.5.2
   S-Dihydroorotate + Ubiquinone-8 → Orotate + Ubiquinol-8  (cytosol)
   Genes: TRNA_RS30285 and TRNA_RS30280

Tryptophan metabolism
1. Indole-3-acetamide amidohydrolase (rxn02222_c0), EC 3.5.1.4
   H2O + Indole-3-acetamide → NH3 + Indoleacetate  (cytosol)
   Genes: TRNA_RS29020

sedoheptulose bisphosphate bypass
1. ATP:Sedoheptulose 7-phosphate 1-phosphotransferase (rxn01343_c0), EC 2.7.1.11
   ATP + Sedoheptulose7-phosphate ⇌ ADP + H+ + Sedoheptulose 1,7-bisphosphate  (cytosol)
   Genes: TRNA_RS36685

pentose phosphate pathway (oxidative branch) I
1. D-glucose-6-phosphate:NADP+ 1-oxidoreductase (rxn00604_c0), EC 1.1.1.363, 1.1.1.49
   NADP + D-glucose-6-phosphate ⇌ NADPH + H+ + 6-phospho-D-glucono-1-5-lactone  (cytosol)
   Genes: TRNA_RS34160

Transport, periplasmatic
1. cellobiose transport via PEP:Pyr PTS (rxn05518_c0)
   Phosphoenolpyruvate [cytosol] + CELB [extracellular space] ⇌ Pyruvate [cytosol] + cellobiose 6-phoshate [cytosol]
   Genes: (TRNA_RS23150 and TRNA_RS42010 and TRNA_RS23155 and TRNA_RS34195 and TRNA_RS33910 and TRNA_RS41605 and TRNA_RS41610) or TRNA_RS41615

Fatty acid activation
1. fatty-acid--CoA ligase (octadecenoate) (rxn09448_c0)
   ATP + CoA + octadecenoate → PPi + AMP + Octadecenoyl-CoA  (cytosol)
   Genes: TRNA_RS32115 and TRNA_RS27215 and TRNA_RS36355 and TRNA_RS26975 and TRNA_RS22990

Fatty acid synthesis
1. b-ketoacyl synthetase (n-C18:1) (rxn10030_c0)
   15 NADPH + Acetyl-CoA + 22 H+ + 8 Malonyl-CoA → 7 H2O + 15 NADP + 9 CoA + 8 CO2 + octadecenoate  (cytosol)

L-lysine biosynthesis I
1. L-Aspartate-4-semialdehyde hydro-lyase (adding pyruvate and cyclizing) (rxn01644_c0), EC 4.2.1.52
   Pyruvate + L-Aspartate4-semialdehyde → 2 H2O + H+ + Dihydrodipicolinate  (cytosol)